Cardiolipin Biosynthesis CL(13:0/21:0/25:0/a-25:0) (SMP0270314)

Organism: Mus musculus
Category: Metabolite Pathway / Metabolic

Summary:
Cardiolipin (CL) is an important component of the inner mitochondrial membrane where it constitutes about 20% of the total lipid composition. It is essential for the optimal function of numerous enzymes that are involved in mitochondrial energy metabolism (Wikipedia). Cardiolipin biosynthesis occurs mainly in the mitochondria, but there also exists an alternative synthesis route for CDP-diacylglycerol that takes place in the endoplasmic reticulum. This second route may supplement this pathway. All membrane-localized enzymes are coloured dark green in the image. First, dihydroxyacetone phosphate (or glycerone phosphate) from glycolysis is used by the cytosolic enzyme glycerol-3-phosphate dehydrogenase [NAD(+)] to synthesize sn-glycerol 3-phosphate. Second, the mitochondrial outer membrane enzyme glycerol-3-phosphate acyltransferase esterifies an acyl-group to the sn-1 position of sn-glycerol 3-phosphate to form 1-acyl-sn-glycerol 3-phosphate (lysophosphatidic acid or LPA). Third, the enzyme 1-acyl-sn-glycerol-3-phosphate acyltransferase converts LPA into phosphatidic acid (PA or 1,2-diacyl-sn-glycerol 3-phosphate) by esterifying an acyl-group to the sn-2 position of the glycerol backbone. PA is then transferred to the inner mitochondrial membrane to continue cardiolipin synthesis. Fourth, magnesium-dependent phosphatidate cytidylyltransferase catalyzes the conversion of PA into CDP-diacylglycerol. Fifth, CDP-diacylglycerol--glycerol-3-phosphate 3-phosphatidyltransferase synthesizes phosphatidylglycerophosphate (PGP). Sixth, phosphatidylglycerophosphatase and protein-tyrosine phosphatase dephosphorylates PGP to form phosphatidylglycerol (PG). Last, cardiolipin synthase catalyzes the synthesis of cardiolipin by transferring a phosphatidyl group from a second CDP-diacylglycerol to PG. It requires a divalent metal cation cofactor.

References:
PMID 3027100, PMID 3755721, PMID 3015943, PMID 1721057, PMID 16682971, PMID 16141072